1354.41 (emmamglass/PATHGENN): genome-scale metabolic model of Enterococcus hirae
File 1354.41.sbml in the GitHub repository emmamglass/PATHGENN.

The model has 990 reactions, 1081 metabolites and 812 genes. Metabolites by compartment: cytosol 1042, extracellular 39.
The model file names no subsystems; reactions are grouped by the subsystem or pathway that their identifiers have in BiGG, VMH, KEGG or MetaCyc, so a group may be only a fragment of its pathway.

Subsystems (reactions, genes):
- Reactions with no subsystem: 92, 111
- Purine metabolism: 81, 80
- Pyrimidine metabolism: 65, 55
- Exchange and demand reactions: 44, 0
- Fatty acid biosynthesis: 42, 16
- Transport: 36, 0
- Galactose metabolism: 25, 35
- Glycolysis / Gluconeogenesis: 25, 52
- Ubiquinone and other terpenoid-quinone biosynthesis: 25, 21
- Cysteine and methionine metabolism: 21, 26
- Metabolism of xenobiotics by cytochrome P450: 21, 5
- Pentose phosphate pathway: 20, 28
- Arginine and proline metabolism: 19, 26
- Nicotinate and nicotinamide metabolism: 18, 19
- Fructose and mannose metabolism: 16, 54
- Phenylalanine, tyrosine and tryptophan biosynthesis: 15, 20
- Amino sugar and nucleotide sugar metabolism: 15, 21
- Starch and sucrose metabolism: 15, 24
- Alanine, aspartate and glutamate metabolism: 14, 20
- Terpenoid backbone biosynthesis: 14, 12
- Glycine, serine and threonine metabolism: 13, 18
- Porphyrin and chlorophyll metabolism: 13, 17
- One carbon pool by folate: 12, 11
- Glycerophospholipid metabolism: 12, 13
- Valine, leucine and isoleucine degradation: 12, 5
- Pyruvate metabolism: 11, 19
- Lysine biosynthesis: 11, 20
- Phenylalanine metabolism: 11, 14
- Pantothenate and CoA biosynthesis: 11, 8
- Riboflavin metabolism: 10, 16
- Thiamine metabolism: 9, 9
- Peptidoglycan biosynthesis: 9, 13
- Fatty acid elongation: 9, 5
- Glycerolipid metabolism: 9, 14
- Drug metabolism - other enzymes: 8, 11
- Chlorocyclohexane and chlorobenzene degradation: 7, 4
- Selenocompound metabolism: 7, 22
- Propanoate metabolism: 7, 8
- Glyoxylate and dicarboxylate metabolism: 7, 9
- Pentose and glucuronate interconversions: 7, 8
- Vitamin B6 metabolism: 6, 4
- Methane metabolism: 6, 10
- Streptomycin biosynthesis: 6, 10
- Folate biosynthesis: 6, 4
- Chloroalkane and chloroalkene degradation: 5, 6
- Aminobenzoate degradation: 5, 8
- Benzoate degradation: 5, 4
- Glutathione metabolism: 5, 5
- Nitrogen metabolism: 4, 13
- Tryptophan metabolism: 4, 5
- D-Glutamine and D-glutamate metabolism: 4, 5
- Sphingolipid metabolism: 4, 6
- Drug metabolism - cytochrome P450: 4, 4
- Valine, leucine and isoleucine biosynthesis: 4, 4
- Taurine and hypotaurine metabolism: 4, 4
- Primary bile acid biosynthesis: 4, 2
- Biotin metabolism: 4, 5
- Ascorbate and aldarate metabolism: 3, 8
- Fatty Acid Degradation: 3, 6
- Inositol phosphate metabolism: 3, 4
- Monoterpenoid biosynthesis: 3, 1
- D-Alanine metabolism: 3, 6
- Tyrosine metabolism: 3, 5
- Xylene degradation: 3, 2
- Nitrotoluene degradation: 3, 1
- Limonene and pinene degradation: 2, 4
- Caprolactam degradation: 2, 4
- Carbon fixation in photosynthetic organisms: 2, 9
- Sulfur metabolism: 2, 4
- Aminoacyl-tRNA biosynthesis: 2, 5
- Phenylpropanoid biosynthesis: 2, 6
- Cyanoamino acid metabolism: 2, 5
- beta-Alanine metabolism: 2, 3
- Citrate cycle (TCA cycle): 2, 4
- Carbon fixation pathways in prokaryotes: 2, 3
- Naphthalene degradation: 2, 4
- Butanoate metabolism: 2, 2
- Styrene degradation: 2, 3
- Lipopolysaccharide biosynthesis: 2, 2
- Lipoic acid metabolism: 2, 3
- Arachidonic acid metabolism: 2, 1
- mixed acid fermentation: 2, 0
- enterobacterial common antigen biosynthesis: 1, 3
- superpathway of seleno-compound metabolism: 1, 2
- N-Glycan biosynthesis: 1, 2
- Biosynthesis of unsaturated fatty acids: 1, 5
- Phosphonate and phosphinate metabolism: 1, 1
- unsaturated, even numbered fatty acid beta-oxidation: 1, 1
- lactose degradation II: 1, 3
- Biosynthesis of ansamycins: 1, 4
- base-degraded thiamine salvage: 1, 1
- Lysine degradation: 1, 1
- Retinol metabolism: 1, 3
- trehalose degradation I (low osmolarity): 1, 1
- Carotenoid biosynthesis: 1, 1
- Steroid biosynthesis: 1, 1
- Glycosphingolipid biosynthesis - ganglio series: 1, 4
- molybdenum cofactor biosynthesis: 1, 3
- glycerol degradation V: 1, 6
- pyruvate fermentation to acetate and lactate I: 1, 4
- superpathway of cytosolic glycolysis (plants), pyruvate dehydrogenase and TCA cycle: 1, 1
- Steroid hormone biosynthesis: 1, 1
- beta-alanine biosynthesis II: 1, 1
- Synthesis and degradation of ketone bodies: 1, 1
- cyanate degradation: 1, 3
- Biosynthesis of vancomycin group antibiotics: 1, 1
- Biosynthesis of type II polyketide products: 1, 1
- Butirosin and neomycin biosynthesis: 1, 1
- ribose phosphorylation: 1, 1
- poly(ribitol phosphate) wall teichoic acid biosynthesis I (B. subtilis): 1, 0
- vanillin biosynthesis I: 1, 0
- L-lysine biosynthesis I: 1, 0
- Toluene degradation: 1, 0
- rubber biosynthesis: 1, 0
- iron reduction and absorption: 1, 0
- L-proline biosynthesis II (from arginine): 1, 0

Biomass reaction Biomass Reaction: 0.4 Protein biosynthesis + 0.15 RNA transcription + 0.05 DNA replication + 0.05 Lipid + 0.2 Cell Wall polymer + 0.2 Cofactor Pool + 20 H2O + 20 ATP => Biomass + 20 ADP + 20 Phosphate